Vitamin B2 metabolism in Methyloversatilis universalis Fam50001
Subsystem of AGORA 1.03 Methyloversatilis universalis Fam50001, a genome-scale metabolic model of Methyloversatilis universalis Fam50001. It holds 13 reactions and 13 genes.

- D-ribulose 5-phosphate(2-) -> 3,4-dihydroxy-2-butanone 4-phosphate + Formate + H+ in the cytosol. 3,4-Dihydroxy-2-butanone-4-phosphate synthase (EC 4.1.99.12), encoded by (g.216519.CDS.2109 or g.216519.CDS.1085) and (g.216519.CDS.2109 or g.216519.CDS.1085).
- 4-(1-D-Ribitylamino)-5-aminouracil + 3,4-dihydroxy-2-butanone 4-phosphate -> 6,7-Dimethyl-8-(1-D-ribityl)lumazine + 2 H2O + phosphate in the cytosol. riboflavin synthase (EC 2.5.1.78, 2.5.1.9), encoded by g.216519.CDS.2952.
- 2 6,7-Dimethyl-8-(1-D-ribityl)lumazine -> 4-(1-D-Ribitylamino)-5-aminouracil + Riboflavin in the cytosol. riboflavin synthase (EC 2.5.1.9), encoded by g.216519.CDS.2661.
- ATP + Riboflavin -> ADP + FMN + H+ in the cytosol. Riboflavin Kinase (EC 2.7.1.26), encoded by g.216519.CDS.1389 and g.216519.CDS.1389.
- ATP + FMN + H+ -> FAD + Diphosphate in the cytosol. FMN Adenylyltransferase (EC 2.7.7.2), encoded by g.216519.CDS.1389 and g.216519.CDS.1389.
- FMN + H+ + NADH -> Reduced FMN + NAD+ in the cytosol. FMN reductase (EC 1.5.1.-, 1.5.1.36, 1.5.1.39), encoded by g.216519.CDS.1849 or g.216519.CDS.1839.
- 4 Fe2+ + 4 H+ + O2 -> 4 Fe3+ + 2 H2O in the cytosol. Ferroxidase (EC 1.16.3.1), encoded by g.216519.CDS.3059.
- GTP + 3 H2O -> 2,5-Diamino-6-hydroxy-4-(5-phosphoribosylamino)-pyrimidine + Formate + 2 H+ + Diphosphate in the cytosol. GTP cyclohydrolase II, encoded by g.216519.CDS.1085 or g.216519.CDS.2109.
- 2,5-Diamino-6-hydroxy-4-(5-phosphoribosylamino)-pyrimidine + H2O + H+ -> 5-Amino-6-(5-phosphoribosylamino)uracil + Ammonium in the cytosol. diaminohydroxyphosphoribosylaminopyrimidine deaminase, encoded by g.216519.CDS.3288 and g.216519.CDS.3288.
- 5-Amino-6-(5-phosphoribosylamino)uracil + H+ + NADPH -> 5-Amino-6-(5-phosphoribitylamino)uracil + NADP+ in the cytosol. 5-amino-6-(5-phosphoribosylamino)uracil reductase (EC 1.1.1.193), encoded by g.216519.CDS.3288 or g.216519.CDS.3288.
- 5-Amino-6-(5-phosphoribitylamino)uracil + H2O -> 4-(1-D-Ribitylamino)-5-aminouracil + phosphate in the cytosol. pyrimidine phosphatase (EC 3.1.3.-, 3.1.3.104), encoded by unknown gene.
- ATP + GTP -> AMP + Guanosine 3-diphosphate 5-triphosphate + H+ in the cytosol. GTP diphosphokinase (EC 2.7.6.5), encoded by (g.216519.CDS.1777 or g.216519.CDS.575) or g.216519.CDS.3779.
- H2O + NMN -> phosphate + N-Ribosylnicotinamide in the cytosol. 5-Nucleotidase (dTMP) (EC 3.1.3.35, 3.1.3.5, 3.1.3.89), encoded by g.216519.CDS.3754.